Biosynthesis of nucleotide sugars - Amyelois transitella (navel orangeworm)
KEGG pathway atra01250
Organism: Amyelois transitella (navel orangeworm) (Eukaryotes > Animals > Insects > Lepidoptera)
Projected from a reference pathway through KEGG orthologs, so not all of it need apply to this organism.
Only part of this genome's gene assignments is listed here.
Class: Pathway map

## UDP-GlcNAc biosynthesis, eukaryotes, Fru-6P => UDP-GlcNAc (module M00892, complete in this genome)
Step 1: D-Fructose 6-phosphate => D-Glucosamine 6-phosphate. L-Glutamine + D-Fructose 6-phosphate <=> L-Glutamate + D-Glucosamine 6-phosphate (R00768, EC 2.6.1.16). Catalysed by glutamine---fructose-6-phosphate transaminase (isomerizing): 106136998.
Step 2: D-Glucosamine 6-phosphate => N-Acetyl-D-glucosamine 6-phosphate. Acetyl-CoA + D-Glucosamine 6-phosphate <=> CoA + N-Acetyl-D-glucosamine 6-phosphate (R02058, EC 2.3.1.4). Catalysed by glucosamine-phosphate N-acetyltransferase: Gnpnat (106136186).
Step 3: N-Acetyl-D-glucosamine 6-phosphate <=> N-Acetyl-alpha-D-glucosamine 1-phosphate (R08193, EC 5.4.2.3). Catalysed by phosphoacetylglucosamine mutase: nst (106130728).
Step 4: N-Acetyl-alpha-D-glucosamine 1-phosphate => UDP-N-acetyl-alpha-D-glucosamine. UTP + N-Acetyl-alpha-D-glucosamine 1-phosphate <=> Diphosphate + UDP-N-acetyl-alpha-D-glucosamine (R00416, EC 2.7.7.23). Catalysed by UDP-N-acetylglucosamine/UDP-N-acetylgalactosamine diphosphorylase: mmy (106133728).

## GDP-Man biosynthesis, Fru-6P => GDP-Man (module M01000, complete in this genome)
Step 1: D-Fructose 6-phosphate <=> D-Mannose 6-phosphate. D-Mannose 6-phosphate <=> D-Fructose 6-phosphate (R00772, EC 5.3.1.8). Catalysed by mannose-6-phosphate isomerase: Mpi (106137641).
Step 2: D-Mannose 6-phosphate <=> D-Mannose 1-phosphate (R01818, EC 5.4.2.8). Catalysed by phosphomannomutase: Pmm2 (106133147).
Step 3: D-Mannose 1-phosphate => GDP-mannose. GTP + D-Mannose 1-phosphate <=> Diphosphate + GDP-mannose (R00885, EC 2.7.7.13). Catalysed by mannose-1-phosphate guanylyltransferase: Gmppb (106131689).

## UDP-Glc biosynthesis, Glc => UDP-Glc (module M00549, complete in this genome)
Step 1: alpha-D-Glucose => alpha-D-Glucose 6-phosphate. Reaction R01786 or R02189.
Step 2: alpha-D-Glucose 6-phosphate => D-Glucose 1-phosphate. D-Glucose 1-phosphate <=> alpha-D-Glucose 6-phosphate (R00959, EC 5.4.2.2). Catalysed by phosphoglucomutase: Pgm1 (106134629); phosphoglucomutase / phosphopentomutase: Pgm2a (106139725).
Step 3: D-Glucose 1-phosphate => UDP-glucose. UTP + D-Glucose 1-phosphate <=> Diphosphate + UDP-glucose (R00289, EC 2.7.7.9). Catalysed by UTP--glucose-1-phosphate uridylyltransferase: UGP (106135339).

## UDP-Gal biosynthesis, Gal => UDP-Gal (module M00554, complete in this genome)
Step 1: alpha-D-Galactose => alpha-D-Galactose 1-phosphate. ATP + alpha-D-Galactose <=> ADP + alpha-D-Galactose 1-phosphate (R01092, EC 2.7.1.6). Catalysed by galactokinase: 106142222.
Step 2: alpha-D-Galactose 1-phosphate => UDP-alpha-D-galactose. UDP-glucose + alpha-D-Galactose 1-phosphate <=> D-Glucose 1-phosphate + UDP-alpha-D-galactose (R00955, EC 2.7.7.12). Catalysed by UDPglucose--hexose-1-phosphate uridylyltransferase: Galt (106133678).

## GDP-L-Fuc biosynthesis, GDP-Man => GDP-L-Fuc (module M01016, complete in this genome)
Step 1: GDP-mannose => GDP-4-dehydro-6-deoxy-D-mannose. GDP-mannose <=> GDP-4-dehydro-6-deoxy-D-mannose + H2O (R00888, EC 4.2.1.47). Catalysed by GDPmannose 4,6-dehydratase: Gmd (106136498).
Step 2: GDP-4-dehydro-6-deoxy-D-mannose => GDP-L-fucose. GDP-L-fucose + NADP+ <=> GDP-4-dehydro-6-deoxy-D-mannose + NADPH + H+ (R05692, EC 1.1.1.271). Catalysed by GDP-L-fucose synthase: Gmer (106141521).

## UDP-Xyl/L-Ara biosynthesis, UDP-Glc => UDP-Xyl => UDP-L-Ala (module M00997, partly present)
Step 1: UDP-glucose => UDP-glucuronate. UDP-glucose + H2O + 2 NAD+ <=> UDP-glucuronate + 2 NADH + 2 H+ (R00286, EC 1.1.1.22). Catalysed by UDPglucose 6-dehydrogenase: sgl (106138608).
Step 2: UDP-glucuronate => UDP-D-xylose. UDP-glucuronate <=> UDP-D-xylose + CO2 (R01384, EC 4.1.1.35). Catalysed by UDP-glucuronate decarboxylase: Uxs (106137012).
Step 3: UDP-D-xylose <=> UDP-L-arabinose. Reaction R01473.

## Further reactions
  N-Acetyl-D-mannosamine 6-phosphate => N-Acetylneuraminate 9-phosphate. N-Acetylneuraminate 9-phosphate + Orthophosphate <=> N-Acetyl-D-mannosamine 6-phosphate + Phosphoenolpyruvate + H2O (R04435, EC 2.5.1.56, 2.5.1.57). Catalysed by sialic acid synthase: NANS (106138180).
  N-Acetyl-alpha-D-galactosamine 1-phosphate => UDP-N-acetyl-D-galactosamine. UTP + N-Acetyl-alpha-D-galactosamine 1-phosphate <=> Diphosphate + UDP-N-acetyl-D-galactosamine (R10183, EC 2.7.7.83). Catalysed by UDP-N-acetylglucosamine/UDP-N-acetylgalactosamine diphosphorylase: mmy.
  D-Mannose 6-phosphate => 3-Deoxy-D-glycero-D-galacto-non-2-ulopyranosonate 9-phosphate. Phosphoenolpyruvate + D-Mannose 6-phosphate + H2O <=> 3-Deoxy-D-glycero-D-galacto-non-2-ulopyranosonate 9-phosphate + Orthophosphate (R11439, EC 2.5.1.132). Catalysed by sialic acid synthase: NANS.
  myo-Inositol => D-Glucuronate. myo-Inositol + Oxygen <=> D-Glucuronate + H2O (R01184, EC 1.13.99.1). Catalysed by inositol oxygenase: 106130012.
  UDP-glucose <=> UDP-alpha-D-galactose (R00291, EC 5.1.3.2). Catalysed by UDP-glucose 4-epimerase: Gale (106135957).
  alpha-D-Glucose 6-phosphate <=> D-Fructose 6-phosphate (R13199, EC 5.3.1.9). Catalysed by glucose-6-phosphate isomerase: Pgi (106135836).
  N-Acetyl-D-galactosamine => N-Acetyl-alpha-D-galactosamine 1-phosphate. N-Acetyl-D-galactosamine + ATP <=> N-Acetyl-alpha-D-galactosamine 1-phosphate + ADP (R08967, EC 2.7.1.157). Catalysed by N-acetylgalactosamine kinase: Galk (106133472).

## Modules complete in this genome
  UDP-Glc biosynthesis, Glc => UDP-Glc (M00549)
  UDP-Gal biosynthesis, Gal => UDP-Gal (M00554)
  UDP-GlcNAc biosynthesis, eukaryotes, Fru-6P => UDP-GlcNAc (M00892)
  GDP-L-Fuc biosynthesis, GDP-Man => GDP-L-Fuc (M01016)
  GDP-Man biosynthesis, Man => GDP-Man (M01015)
  GDP-Man biosynthesis, Fru-6P => GDP-Man (M01000)
